Sulfur cycle - Clostridium botulinum A ATCC 19397
KEGG pathway cba01320
Organism: Clostridium botulinum A ATCC 19397 (Prokaryotes > Bacteria > Clostridia > Clostridium)
The steps and any description are KEGG's general ones. This genome's genes are matched to them by orthology.
Class: Pathway map

Sulfur is one of the six most common chemical elements CHNOPS that constitute living organisms. This map shows a biogeochemical cycle of sulfur compounds and how different microorganisms are responsible for chemical transformations under different environments including atmospheric, hydrospheric and lithospheric environments. Details of chemical reactions and responsible enzymes are shown in map00920 for Sulfur metabolism. Here chemical transformations are represented by KEGG modules, including sulfur reduction from elemental sulfur to hydrogen sulfide by sulfur-reducing bacteria and archaea, sulfide oxidation from hydrogen sulfide to elemental sulfur by sulfur-oxidizing phototrophs, sulfur oxidataion from thiosulfate to sulfate by sulfur-oxidizing chemotrophs, dissimilatory sulfate reduction by sulfate-reducing bacteria and archaea, and assimilatory sulfate reduction by both prokaryotes and eukaryotes excluding animals.

Reactions:
  Hydrogen sulfide => L-Cysteine. O-Acetyl-L-serine + Hydrogen sulfide <=> L-Cysteine + Acetate (R00897, EC 2.5.1.47). Catalysed by cysteine synthase: cysK-1 (CLB_0246), CLB_0765, cysK-2 (CLB_1210).

Modules complete in this genome:
  Cysteine biosynthesis, serine => cysteine (M00021)
